Cardiolipin Biosynthesis CL(18:2(9Z,12Z)/18:1(11Z)/18:2(9Z,12Z)/22:6(4Z,7Z,10Z,13Z,16Z,19Z)) (SMP0071241, PW072257)

Organism: Mus musculus
Category: Metabolic
Propagated by homology from PW030222

Description:
Cardiolipin (CL) is an important component of the inner mitochondrial membrane where it constitutes about 20% of the total lipid composition. It is essential for the optimal function of numerous enzymes that are involved in mitochondrial energy metabolism (Wikipedia). Cardiolipin biosynthesis occurs mainly in the mitochondria, but there also exists an alternative synthesis route for CDP-diacylglycerol that takes place in the endoplasmic reticulum. This second route may supplement this pathway. All membrane-localized enzymes are coloured dark green in the image. First, dihydroxyacetone phosphate (or glycerone phosphate) from glycolysis is used by the cytosolic enzyme glycerol-3-phosphate dehydrogenase [NAD(+)] to synthesize sn-glycerol 3-phosphate. Second, the mitochondrial outer membrane enzyme glycerol-3-phosphate acyltransferase esterifies an acyl-group to the sn-1 position of sn-glycerol 3-phosphate to form 1-acyl-sn-glycerol 3-phosphate (lysophosphatidic acid or LPA). Third, the enzyme 1-acyl-sn-glycerol-3-phosphate acyltransferase converts LPA into phosphatidic acid (PA or 1,2-diacyl-sn-glycerol 3-phosphate) by esterifying an acyl-group to the sn-2 position of the glycerol backbone. PA is then transferred to the inner mitochondrial membrane to continue cardiolipin synthesis. Fourth, magnesium-dependent phosphatidate cytidylyltransferase catalyzes the conversion of PA into CDP-diacylglycerol. Fifth, CDP-diacylglycerol--glycerol-3-phosphate 3-phosphatidyltransferase synthesizes phosphatidylglycerophosphate (PGP). Sixth, phosphatidylglycerophosphatase and protein-tyrosine phosphatase dephosphorylates PGP to form phosphatidylglycerol (PG). Last, cardiolipin synthase catalyzes the synthesis of cardiolipin by transferring a phosphatidyl group from a second CDP-diacylglycerol to PG. It requires a divalent metal cation cofactor.

Reactions and transport:
1. NADH + Dihydroxyacetone phosphate + Hydrogen Ion => NAD + Glycerol 3-phosphate; catalyst: Glycerol-3-phosphate dehydrogenase [NAD(+)], cytoplasmic (Gpd1)
2. Linoleoyl-CoA + Glycerol 3-phosphate => Coenzyme A + LPA(18:2(9Z,12Z)/0:0); catalyst: Glycerol-3-phosphate acyltransferase 1, mitochondrial (Gpam)
3. LPA(18:2(9Z,12Z)/0:0) + cis-Vaccenoyl-CoA => Coenzyme A + PA(18:2(9Z,12Z)/18:1(11Z)); catalyst: 1-acyl-sn-glycerol-3-phosphate acyltransferase epsilon (Agpat5)
4. Transport: PA(18:2(9Z,12Z)/18:1(11Z)) [Mitochondrial Outer Membrane] => PA(18:2(9Z,12Z)/18:1(11Z)) [Mitochondrial Inner Membrane]
5. Cytidine triphosphate + PA(18:2(9Z,12Z)/18:1(11Z)) => CDP-DG(18:2(9Z,12Z)/18:1(11Z)) + Pyrophosphate; catalyst: Phosphatidate cytidylyltransferase 2 (Cds2); EC 2.7.7.41
6. CDP-DG(18:2(9Z,12Z)/18:1(11Z)) + Glycerol 3-phosphate => Cytidine monophosphate + PGP(18:2(9Z,12Z)/18:1(11Z)); catalyst: CDP-diacylglycerol--glycerol-3-phosphate 3-phosphatidyltransferase, mitochondrial (Pgs1); EC 2.7.8.5
7. Water + PGP(18:2(9Z,12Z)/18:1(11Z)) => PG(18:2(9Z,12Z)/18:1(11Z)) + Phosphate; catalyst: Phosphatidylglycerophosphatase and protein-tyrosine phosphatase 1 (Ptpmt1)
8. PG(18:2(9Z,12Z)/18:1(11Z)) + CDP-DG(18:2(9Z,12Z)/22:6(4Z,7Z,10Z,13Z,16Z,19Z)) => CL(18:2(9Z,12Z)/18:1(11Z)/18:2(9Z,12Z)/22:6(4Z,7Z,10Z,13Z,16Z,19Z)) + Cytidine monophosphate; catalyst: Cardiolipin synthase (CMP-forming) (Crls1)

Linked pathways:
Glycolysis via Dihydroxyacetone phosphate

Proteins:
Glycerol-3-phosphate acyltransferase 1, mitochondrial (Gpam, Q61586); Phosphatidylglycerophosphatase and protein-tyrosine phosphatase 1 (Ptpmt1, Q66GT5); CDP-diacylglycerol--glycerol-3-phosphate 3-phosphatidyltransferase, mitochondrial (Pgs1, Q8BHF7); Phosphatidate cytidylyltransferase 2 (Cds2, Q99L43); 1-acyl-sn-glycerol-3-phosphate acyltransferase epsilon (Agpat5, Q9D1E8); Cardiolipin synthase (CMP-forming) (Crls1, Q80ZM8); Glycerol-3-phosphate dehydrogenase [NAD(+)], cytoplasmic (Gpd1, P13707)

Metabolites:
CDP-DG(18:2(9Z,12Z)/18:1(11Z)); CDP-DG(18:2(9Z,12Z)/22:6(4Z,7Z,10Z,13Z,16Z,19Z)); CL(18:2(9Z,12Z)/18:1(11Z)/18:2(9Z,12Z)/22:6(4Z,7Z,10Z,13Z,16Z,19Z)); Coenzyme A; Cytidine monophosphate; Cytidine triphosphate; Dihydroxyacetone phosphate; Glycerol 3-phosphate; Hydrogen Ion; LPA(18:2(9Z,12Z)/0:0); Linoleoyl-CoA; NAD; NADH; PA(18:2(9Z,12Z)/18:1(11Z)); PG(18:2(9Z,12Z)/18:1(11Z)); PGP(18:2(9Z,12Z)/18:1(11Z)); Phosphate; Pyrophosphate; Water; cis-Vaccenoyl-CoA

References:
PMID 22409430